One subsystem of KBase model GCF_000026605.1, a genome-scale metabolic model of Streptococcus equi subsp. zooepidemicus: 3 reactions and 4 genes.
The model file names no subsystems; reactions are grouped by the subsystem or pathway that their identifiers have in BiGG, VMH, KEGG or MetaCyc, so a group may be only a fragment of its pathway.

1. (R)-3-Hydroxybutanoate:NAD+ oxidoreductase, EC 1.1.1.30
   NAD + (R)-3-Hydroxybutanoate <-> NADH + H+ + Acetoacetate  (cytosol)
   Genes: SZO_RS02895
   KEGG R01361

2. succinyl-CoA:acetoacetate CoA-transferase, EC 2.8.3.5
   Succinyl-CoA + Acetoacetate <-> Succinate + Acetoacetyl-CoA  (cytosol)
   Genes: SZO_RS02890 and SZO_RS02885
   KEGG R00410

3. acetyl-CoA:acetoacetyl-CoA C-acetyltransferase (thioester-hydrolysing, carboxymethyl-forming), EC 2.3.3.10, 4.1.3.5
   H2O + Acetyl-CoA + Acetoacetyl-CoA -> CoA + H+ + HMG-CoA  (cytosol)
   Genes: SZO_RS04705
   KEGG R01978

Subsystem: Synthesis and degradation of ketone bodies